Pentose and glucuronate interconversions in Escherichia coli P0302293 7
Subsystem of AGORA2 Escherichia coli P0302293 7, a genome-scale metabolic model of Escherichia coli P0302293 7, version 2.01. It holds 16 reactions and 16 genes.

1. arabinose-5-phosphate isomerase, EC 5.3.1.13
   D-ribulose 5-phosphate(2-) ⇌ D-Arabinose 5-phosphate  (cytosol)
   Genes: ECP03022937_RS18195

2. altronate hydrolase, EC 4.2.1.7
   D-Altronate → 2-Dehydro-3-deoxy-D-gluconate + H2O  (cytosol)
   Genes: ECP03022937_RS17645

3. 2-dehydro-3-deoxygluconokinase, EC 2.7.1.178, 2.7.1.45
   2-Dehydro-3-deoxy-D-gluconate + ATP → 2-Dehydro-3-deoxy-D-gluconate 6-phosphate + ADP + H+  (cytosol)
   Genes: ECP03022937_RS25765 or ECP03022937_RS19690

4. L-arabinose isomerase, EC 5.3.1.4
   L-arabinose ⇌ L-Ribulose  (cytosol)
   Genes: ECP03022937_RS00285

5. glucuronate isomerase (D-glucuronate), EC 5.3.1.12
   D-glucuronate ⇌ D-Fructuronate  (cytosol)
   Genes: ECP03022937_RS17650

6. Mannonate oxidoreductase, EC 1.1.1.57
   D-Mannonate + NAD+ ⇌ D-Fructuronate + H+ + NADH  (cytosol)
   Genes: ECP03022937_RS08925 or ECP03022937_RS24300

7. glucuronate isomerase (D-galacturonate), EC 5.3.1.12
   D-Galacturonate ⇌ D-Tagaturonate  (cytosol)
   Genes: ECP03022937_RS17650

8. tagaturonate reductase, EC 1.1.1.58
   D-Altronate + NAD+ ⇌ H+ + NADH + D-Tagaturonate  (cytosol)
   Genes: ECP03022937_RS08785

9. 3-keto-L-gulonate 6-phosphate decarboxylase, EC 4.1.1.85
   3-keto-L-gulonate-6-phosphate + H+ → CO2 + L-Xylulose 5-phosphate  (cytosol)
   Genes: ECP03022937_RS23345

10. L-ribulose-5-phosphate 3-epimerase, EC 5.1.3.22, 5.-.-.-
   L-Ribulose 5-phosphate ⇌ L-Xylulose 5-phosphate  (cytosol)
   Genes: 1125643.3.3673_38.peg

11. D-mannonate hydrolyase, EC 4.2.1.8
   D-Mannonate → 2-Dehydro-3-deoxy-D-gluconate + H2O  (cytosol)
   Genes: ECP03022937_RS24295

12. L-ribulose-phosphate 4-epimerase, EC 5.1.3.4
   L-Ribulose 5-phosphate ⇌ D-xylulose 5-phosphate(2-)  (cytosol)
   Genes: ECP03022937_RS00280

13. Rhamnulokinase, EC 2.7.1.5
   ATP + L-xylulose ⇌ ADP + H+ + L-Xylulose 1-phosphate  (cytosol)
   Genes: ECP03022937_RS21790

14. xylose isomerase, EC 5.3.1.5
   aldehydo-D-xylose ⇌ D-xylulose  (cytosol)
   Genes: ECP03022937_RS19915

15. 3-Dehydro-L-gulonate:NAD+ 2-oxidoreductase, EC 1.1.1.130
   3-dehydro-L-gulonate + NADP+ ⇌ (4R,5S)-4,5,6-trihydroxy-2,3-dioxohexanoate + H+ + NADPH  (cytosol)
   Genes: ECP03022937_RS19970

16. 2,3 dioxo-L-gulonate reductase, EC 1.1.1.-
   (4R,5S)-4,5,6-trihydroxy-2,3-dioxohexanoate + H+ + NADH → 3-dehydro-L-gulonate + NAD+  (cytosol)
   Genes: ECP03022937_RS19970